One subsystem of filtered-Reactions.tbl (DriesClose/Validation-PaRMMoSaHN), a genome-scale metabolic model of an organism or community that the file does not name: 25 reactions and 1 gene.

- H2O + NADP + 2,5-Dioxopentanoate ⇌ 2 H+ + 2-Oxoglutarate + NADPH in the cytosol. 2,5-dioxopentanoate:NADP+ 5-oxidoreductase (EC 1.2.1.3, 1.1.1.70), encoded by EGBHEG_12345. KEGG R00264; MetaNetX MNXR106443.
- H2O + NAD + Acetaldehyde → 2 H+ + NADH + Acetate in the cytosol. Acetaldehyde:NAD+ oxidoreductase (EC 1.2.1.3, 1.1.1.70), encoded by EGBHEG_12345. KEGG R00710; MetaNetX MNXR95749.
- 2 H+ + NADH + beta-Alanine ⇌ H2O + NAD + 3-Aminopropanal in the cytosol. 3-aminopropanal:NAD+ oxidoreductase (EC 1.2.1.3, 1.1.1.70), encoded by EGBHEG_12345. KEGG R00904; MetaNetX MNXR95748.
- H2O + NAD + D-Glyceraldehyde → 2 H+ + NADH + Glycerate in the cytosol. D-Glyceraldehyde:NAD+ oxidoreductase (EC 1.2.1.3, 1.1.1.70), encoded by EGBHEG_12345. KEGG R01752; MetaNetX MNXR100310.
- H2O + NADP + 4-Aminobutanal → 2 H+ + NADPH + GABA in the cytosol. 4-Aminobutyraldehyde:NAD+ oxidoreductase (EC 1.2.1.3, 1.1.1.70), encoded by EGBHEG_12345. KEGG R01986; MetaNetX MNXR94991.
- H2O + NAD + 4-Aminobutanal → 2 H+ + NADH + GABA in the cytosol. 4-aminobutanal:NAD+ 1-oxidoreductase (EC 1.2.1.3, 1.1.1.70), encoded by EGBHEG_12345. KEGG R02549; MetaNetX MNXR95191.
- H2O + NAD + Indoleacetaldehyde ⇌ 2 H+ + NADH + Indoleacetate in the cytosol. Indole-3-acetaldehyde:NAD+ oxidoreductase (EC 1.2.1.3, 1.1.1.70), encoded by EGBHEG_12345. KEGG R02678; MetaNetX MNXR95744.
- H2O + NAD + 2-Propyn-1-al ⇌ 2 H+ + NADH + Propynoate in the cytosol. 2-Propyn-1-al:NAD+ oxidoreductase (EC 1.2.1.3, 1.1.1.70), encoded by EGBHEG_12345. KEGG R02940; MetaNetX MNXR107839.
- 2 H2O + NAD + Glucurone → 3 H+ + NADH + D-Glucarate in the cytosol. D-Glucuronolactone:NAD+ oxidoreductase (EC 1.2.1.3, 1.1.1.70), encoded by EGBHEG_12345. KEGG R02957; MetaNetX MNXR95753.
- H2O + NAD + 4-Trimethylammoniobutanal ⇌ 2 H+ + NADH + gamma-butyrobetaine in the cytosol. 4-Trimethylammoniobutanal:NAD+ 1-oxidoreductase (EC 1.2.1.3, 1.1.1.70), encoded by EGBHEG_12345. KEGG R03283; MetaNetX MNXR108074.
- H2O + NAD + Protocatechuatealdehyde ⇌ 2 H+ + NADH + Homoprotocatechuate in the cytosol. 3,4-Dihydroxyphenylacetaldehyde:NAD+ oxidoreductase (EC 1.2.1.3, 1.1.1.70), encoded by EGBHEG_12345. KEGG R03300; MetaNetX MNXR94831.
- H2O + NAD + 3-Oxo-2-methylpropanoate ⇌ 2 H+ + NADH + Methylmalonate in the cytosol. (S)-Methylmalonate semialdehyde:NAD+ oxidoreductase (EC 1.2.1.3, 1.1.1.70), encoded by EGBHEG_12345.
- H2O + NAD + Imidazole acetaldehyde ⇌ 2 H+ + NADH + 4-Imidazoleacetate in the cytosol. Imidazole acetaldehyde:NAD+ oxidoreductase (EC 1.2.1.3, 1.1.1.70), encoded by EGBHEG_12345. KEGG R04065; MetaNetX MNXR95745.
- H2O + NAD + 3alpha,7alpha-Dihydroxy-5beta-cholestan-26-al ⇌ 2 H+ + NADH + 3alpha,7alpha-Dihydroxy-5beta-cholestanate in the cytosol. 3alpha,7alpha-Dihydroxy-5beta-cholestan-26-al:NAD+ oxidoreductase (EC 1.2.1.3, 1.1.1.70), encoded by EGBHEG_12345. KEGG R04506; MetaNetX MNXR108934.
- H2O + NAD + 3,4-Dihydroxymandelaldehyde ⇌ 2 H+ + NADH + Dihydroxymandelic acid in the cytosol. 3,4-Dihydroxymandelaldehyde:NAD+ oxidoreductase (EC 1.2.1.3, 1.1.1.70), encoded by EGBHEG_12345. KEGG R04882; MetaNetX MNXR109188.
- H2O + NAD + 3-Methoxy-4-hydroxyphenylglycolaldehyde ⇌ 2 H+ + NADH + Vanillylmandelic acid in the cytosol. 3-Methoxy-4-hydroxyphenylglycolaldehyde:NAD+ oxidoreductase (EC 1.2.1.3, 1.1.1.70), encoded by EGBHEG_12345. KEGG R04891; MetaNetX MNXR109196.
- H2O + NAD + 5-Hydroxyindoleacetaldehyde ⇌ 2 H+ + NADH + 5-Hydroxyindoleacetate in the cytosol. 5-Hydroxyindoleacetaldehyde:NAD+ oxidoreductase (EC 1.2.1.3, 1.1.1.70), encoded by EGBHEG_12345. KEGG R04903; MetaNetX MNXR109205.
- H2O + NAD + N4-Acetylaminobutanal ⇌ 2 H+ + NADH + 4-Acetamidobutanoate in the cytosol. N4-Acetylaminobutanal:NAD+ oxidoreductase (EC 1.2.1.3, 1.1.1.70), encoded by EGBHEG_12345. KEGG R05050; MetaNetX MNXR101805.
- H2O + NAD + 2-Chloroethanal ⇌ 2 H+ + NADH + Chloroacetic acid in the cytosol. Chloroacetaldehyde:NAD+ oxidoreductase (EC 1.2.1.3, 1.1.1.70), encoded by EGBHEG_12345. KEGG R05286; MetaNetX MNXR109457.
- H2O + NAD + Perillaldehyde ⇌ 2 H+ + NADH + Perillic acid in the cytosol. Aldehyde:NAD+ oxidoreductase (EC 1.2.1.3, 1.1.1.70), encoded by EGBHEG_12345. KEGG R06366; MetaNetX MNXR110183.
- H2O + NAD + octanal ⇌ 2 H+ + NADH + octanoate in the cytosol. 1-octanal dehydrogenase (NAD+) (EC 1.2.1.3, 1.1.1.70), encoded by EGBHEG_12345. MetaNetX MNXR95760.
- H2O + NAD + 1-Octanal ⇌ 2 H+ + NADH + octanoate in the cytosol. fatty aldehyde dehydrogenase (EC 1.2.1.3, 1.1.1.70), encoded by EGBHEG_12345.
- H2O + NADP + Acetaldehyde → 2 H+ + NADPH + Acetate in the cytosol. aldehyde dehydrogenase, putative / antiquitin, putative (EC 1.2.1.3, 1.1.1.70), encoded by EGBHEG_12345.
- H2O + NAD + 3-Butyn-1-al ⇌ 2 H+ + NADH + 3-Butynoate in the cytosol. 3-Butyn-1-al:NAD+ oxidoreductase (EC 1.2.1.3, 1.1.1.70), encoded by EGBHEG_12345.
- H2O + NAD + 2-Oxopropanal → 2 H+ + Pyruvate + NADH in the cytosol. ALDEHYDE DEHYDROGENASE (EC 1.2.1.3, 1.1.1.70), encoded by EGBHEG_12345.

Subsystem: limonene degradation IV (anaerobic)